A KEGG organism pathway
Organism: Paenarthrobacter sp. YJN-D (Prokaryotes > Bacteria > Actinomycetota > Paenarthrobacter)
Derived from the reference map by orthology, which does not show that the pathway is active here.
Only part of this genome's gene assignments is listed here.

Reactions:
  Isopenicillin N <=> Penicillin N (R04147, EC 5.1.1.17). Catalysed by isopenicillin-N epimerase: HMI60_05600.
  Cephalosporin C => Deacetylcephalosporin C. Cephalosporin C + H2O <=> Deacetylcephalosporin C + Acetate (R03062, EC 3.1.1.41). Catalysed by cephalosporin-C deacetylase: HMI60_15860.
  Penicillin => 6-Aminopenicillanate. Penicillin + H2O <=> Carboxylate + 6-Aminopenicillanate (R02170, EC 3.5.1.11). Catalysed by penicillin G amidase: HMI60_17735.

The pathway described above: Penicillin and cephalosporin biosynthesis - Paenarthrobacter sp. YJN-D
KEGG pathway payn00311
Class: Metabolism > Biosynthesis of other secondary metabolites

Penicillins (Penams) and cephalosporins (cephems) are beta-lactam antibiotics containing 6-aminopenicillanate (6-APA) and 7-aminocephalosporanate (7-ACA) nuclei, respectively. 6-APA and 7-ACA are key intermediates for a variety of semisynthetic penicillin and cephalosporin derivatives. Penicillins are produced only by fungi, while cephalosporins (including cephamycins) are produced by fungi and bacteria. Both antibiotics are synthesized from L-2-aminoadipate, L-cysteine and L-valine through a common pathway. It starts with the condensation of these three amino acids by the non-ribosomal peptide synthetase to form the tripeptide delta-(L-2-aminoadipyl)-L-cysteinyl-D-valine (ACV). The linear ACV tripeptide is then converted to bicyclic isopenicillin N by isopenicillin N synthase, in which the beta-lactam ring is formed. Isopenicillin N is the branch point of penicillin and cephalosporin pathways.
